One subsystem of Clostridium_sp_M62 (aitorres2/Analysis-of-Metabolic-Interactions-in-a-Synthetic-Consortium-Including-Butyrogenic-Gut-Microbes), a genome-scale metabolic model of an organism or community that the file does not name: 17 reactions and 4 genes.

reaction | equation | compartment | EC | gene rule | PMID
Ethanol:NAD+ oxidoreductase | NAD + Ethanol <-> H+ + NADH + Acetaldehyde | cytosol | 1.1.1.1 | contig_16_146275_145247 | -
Glycerol:NAD+ oxidoreductase | NAD + Glycerol <-> H+ + NADH + D-Glyceraldehyde | cytosol | 1.1.1.1 | contig_16_146275_145247 or contig_16_248654_247806 or contig_16_252858_252055 | -
Retinol:NAD+ oxidoreductase | NAD + Retinol <-> H+ + NADH + Retinal | cytosol | 1.1.1.1 | contig_16_146275_145247 | -
Propane-1,3-diol:NAD+ 1-oxidoreductase | H+ + NADH + Propanal <-> NAD + Optal | cytosol | 1.1.1.1 | contig_16_146275_145247 or contig_36_100739_99648 | -
Phenylethylalcohol:NAD+ oxidoreductase | NAD + 2-phenylethanol <-> H+ + NADH + alpha-Tolualdehyde | cytosol | 1.1.1.1 | contig_16_146275_145247 | -
4-Hydroxyphenylethanol:NAD+ oxidoreductase | NAD + Tyrosol <-> H+ + NADH + 4-Hydroxyphenylacetaldehyde | cytosol | 1.1.1.1 | contig_16_146275_145247 | -
rxn03282 | NAD + 5beta-Cholestane-3alpha,7alpha,26-triol <-> H+ + NADH + 3alpha,7alpha-Dihydroxy-5beta-cholestan-26-al | cytosol | 1.1.1.1 | contig_16_146275_145247 | -
3,4-Dihydroxyphenylethyleneglycol:NAD+ oxidoreductase | NAD + 3,4-Dihydroxyphenylethyleneglycol <-> H+ + NADH + 3,4-Dihydroxymandelaldehyde | cytosol | 1.1.1.1 | contig_16_146275_145247 | -
3-Methylbutanol:NAD(P) oxidoreductase | NAD + Isoamyl alcohol <-> H+ + NADH + 3-Methylbutanal | cytosol | 1.1.1.1 | contig_16_146275_145247 | -
1-hydroxymethylnaphthalene:NAD+ oxidoreductase | NAD + 1-Naphthalenemethanol <-> H+ + NADH + 1-Naphthaldehyde | cytosol | 1.1.1.1 | contig_16_146275_145247 | -
(2-naphthyl)methanol:NAD+ oxidoreductase | NAD + (2-Naphthyl)methanol <-> H+ + NADH + 2-Naphthaldehyde | cytosol | 1.1.1.1 | contig_16_146275_145247 | -
Trichloroethanol:NAD+ oxidoreductase | H+ + NADH + Chloral hydrate -> H2O + NAD + Trichloroethanol | cytosol | 1.1.1.1 | contig_16_146275_145247 | -
alcophosphamide:NAD+ oxidoreductase | H+ + NADH + Aldophosphamide <-> NAD + Alcophosphamide | cytosol | 1.1.1.1 | contig_16_146275_145247 | -
2-phenyl-1,3-propanediol monocarbamate:NAD+ oxidoreductase | NAD + 2-Phenyl-1,3-propanediol monocarbamate <-> H+ + NADH + 3-Carbamoyl-2-phenylpropionaldehyde | cytosol | 1.1.1.1 | contig_16_146275_145247 | -
4-hydroxy-5-phenyltetrahydro-1,3-oxazin-2-one:NAD+ oxidoreductase | NAD + 4-Hydroxy-5-phenyltetrahydro-1,3-oxazin-2-one <-> H+ + NADH + 5-Phenyl-1,3-oxazinane-2,4-dione | cytosol | 1.1.1.1 | contig_16_146275_145247 | -
trans-3-Chloro-2-propene-1-ol:NAD+ oxidoreductase | NAD + trans-3-Chloro-2-propene-1-ol <-> H+ + NADH + 3-Chloroallyl aldehyde | cytosol | 1.1.1.1 | contig_16_146275_145247 | -
cis-3-Chloro-2-propene-1-ol:NAD+ oxidoreductase | NAD + cis-3-Chloro-2-propene-1-ol <-> H+ + NADH + cis-3-Chloroallyl aldehyde | cytosol | 1.1.1.1 | contig_16_146275_145247 | -

Subsystem: acetaldehyde biosynthesis I